Purine synthesis in Escherichia coli PA2
Subsystem of AGORA2 Escherichia coli PA2, a genome-scale metabolic model of Escherichia coli PA2, version 2.01. It holds 13 reactions and 11 genes.

1. adenylsuccinate lyase, EC 4.3.2.2
   N6-(1,2-Dicarboxyethyl)-AMP <=> AMP + Fumarate  (cytosol)
   Genes: ECPA2_RS16610
   Rhea 16856; KEGG R01083; MetaNetX MNXR95493

2. adenylosuccinate lyase, EC 4.3.2.2
   (S)-2-[5-Amino-1-(5-phospho-D-ribosyl)imidazole-4-carboxamido]succinate <=> 5-Amino-1-(5-Phospho-D-ribosyl)imidazole-4-carboxamide + Fumarate  (cytosol)
   Genes: ECPA2_RS16610
   MetaNetX MNXR95494

3. Phosphoribosylaminoimidazolecarboxamide Formyltransferase, EC 2.1.2.3
   10-Formyltetrahydrofolate + 5-Amino-1-(5-Phospho-D-ribosyl)imidazole-4-carboxamide <=> 5-Formamido-1-(5-phospho-D-ribosyl)imidazole-4-carboxamide + 5,6,7,8-Tetrahydrofolate  (cytosol)
   Genes: 1005487.3.4815_12.peg
   Rhea 22195; KEGG R04560; MetaNetX MNXR95639

4. IMP Cyclohydrolase, EC 2.1.2.3, 3.5.4.10
   Water + IMP <=> 5-Formamido-1-(5-phospho-D-ribosyl)imidazole-4-carboxamide  (cytosol)
   Genes: 1005487.3.4815_12.peg
   Rhea 18448; KEGG R01127; MetaNetX MNXR100783

5. Glutamine Phosphoribosyldiphosphate Amidotransferase, EC 2.4.2.14
   L-glutamine + Water + 5-Phospho-alpha-D-ribose 1-diphosphate => L-glutamate + Diphosphate + 5-Phospho-beta-D-ribosylamine  (cytosol)
   Genes: 1005487.3.3043.peg
   Rhea 14908; KEGG R01072; MetaNetX MNXR100287

6. phosphoribosylglycinamide synthetase, EC 6.3.4.13
   ATP + Glycine + 5-Phospho-beta-D-ribosylamine => ADP + N1-(5-Phospho-D-ribosyl)glycinamide + proton + hydrogenphosphate  (cytosol)
   Genes: 1005487.3.4814.peg
   MetaNetX MNXR69784

7. phosphoribosylglycinamide formyltransferase, irreversible, EC 2.1.2.2
   10-Formyltetrahydrofolate + N1-(5-Phospho-D-ribosyl)glycinamide => N2-Formyl-N1-(5-phospho-D-ribosyl)glycinamide + proton + 5,6,7,8-Tetrahydrofolate  (cytosol)
   Genes: 1005487.3.3285_3.peg
   MetaNetX MNXR2551

8. Phosphoribosylformylglycinamidine Synthase, EC 6.3.5.3
   ATP + N2-Formyl-N1-(5-phospho-D-ribosyl)glycinamide + L-glutamine + Water => ADP + 2-(Formamido)-N1-(5-phospho-D-ribosyl)acetamidine + L-glutamate + proton + hydrogenphosphate  (cytosol)
   Genes: 1005487.3.3353_5_6.peg or 1005487.3.3353_5_6.peg
   MetaNetX MNXR103165

9. phosphoribosylaminoimidazole synthase, EC 6.3.3.1
   ATP + 2-(Formamido)-N1-(5-phospho-D-ribosyl)acetamidine => ADP + 5-amino-1-(5-phospho-D-ribosyl)imidazole + 2 proton + hydrogenphosphate  (cytosol)
   Genes: 1005487.3.3284_8.peg
   MetaNetX MNXR103157

10. Phosphoribosylaminoimidazole carboxylase, EC 4.1.1.21
   5-amino-1-(5-phospho-D-ribosyl)imidazole + ATP + Bicarbonate => 5-amino-1-(5-phospho-D-ribosyl)imidazole-4-carboxylate + ADP + proton + hydrogenphosphate  (cytosol)
   Genes: 1005487.3.745_15.peg
   MetaNetX MNXR79878

11. phosphoribosylaminoimidazolesuccinocarboxamide synthase, EC 6.3.2.6
   5-amino-1-(5-phospho-D-ribosyl)imidazole-4-carboxylate + L-aspartate + ATP => (S)-2-[5-Amino-1-(5-phospho-D-ribosyl)imidazole-4-carboxamido]succinate + ADP + proton + hydrogenphosphate  (cytosol)
   Genes: 1005487.3.3261_10.peg
   MetaNetX MNXR103158

12. GAR transformylase-T, EC 2.1.2.-
   ATP + Formate + N1-(5-Phospho-D-ribosyl)glycinamide => ADP + N2-Formyl-N1-(5-phospho-D-ribosyl)glycinamide + proton + hydrogenphosphate  (cytosol)
   Genes: ECPA2_RS13280
   MetaNetX MNXR2552

13. Insosine Kinase, EC 2.7.1.73
   ATP + Inosine => ADP + proton + IMP  (cytosol)
   Genes: ECPA2_RS20910
   Rhea 21143; KEGG R01131; MetaNetX MNXR100845